gapfilled_cpd00557_c0 (C-CoMP-STC/GEM-mit1002): Glycine, serine and threonine metabolism
Organism: an organism or community that the file does not name
25 reactions and 33 genes.
The model file names no subsystems; reactions are grouped by the subsystem or pathway that their identifiers have in BiGG, VMH, KEGG or MetaCyc, so a group may be only a fragment of its pathway.

reaction | equation | compartment | EC | gene rule | PMID
rxn00337_c0: ATP:L-aspartate 4-phosphotransferase | ATP + L-Aspartate ⇌ ADP + 4-Phospho-L-aspartate | cytosol | 2.7.2.4 | 756 or 2982 | -
rxn01643_c0: L-Aspartate-4-semialdehyde:NADP+ oxidoreductase (phosphorylating) | NADPH + H+ + 4-Phospho-L-aspartate → NADP + Phosphate + L-Aspartate4-semialdehyde | cytosol | 1.2.1.11 | 2446 or 1308 | -
rxn01301_c0: L-Homoserine:NAD+ oxidoreductase | NAD + L-Homoserine ⇌ NADH + H+ + L-Aspartate4-semialdehyde | cytosol | 1.1.1.3 | 2982 | -
rxn01302_c0: L-Homoserine:NADP+ oxidoreductase | NADP + L-Homoserine ⇌ NADPH + H+ + L-Aspartate4-semialdehyde | cytosol | 1.1.1.3 | 2982 | -
rxn01833_c0: Aminoacetone:oxygen oxidoreductase(deaminating)(flavin-containing) | H2O + O2 + Aminoacetone → NH3 + H2O2 + 2-Oxopropanal | cytosol | 1.4.3.21, 1.4.3.4 | 2596 | -
rxn01300_c0: ATP:L-homoserine O-phosphotransferase | ATP + L-Homoserine → ADP + H+ + O-Phospho-L-homoserine | cytosol | 2.7.1.39 | 2981 | -
rxn01069_c0: O-phospho-L-homoserine phosphate-lyase (adding water;L-threonine-forming) | H2O + O-Phospho-L-homoserine → Phosphate + L-Threonine | cytosol | 4.2.3.1, 4.2.99.2 | 2980 | -
rxn00737_c0: L-threonine ammonia-lyase (2-oxobutanoate-forming) | L-Threonine → NH3 + 2-Oxobutyrate | cytosol | 4.3.1.19 | 3919 | -
rxn01068_c0: L-Threonine:NAD+ oxidoreductase | NAD + L-Threonine ⇌ NADH + H+ + L-2-Amino-acetoacetate | cytosol | 1.1.1.103 | 60 | -
rxn00420_c0: O-phospho-L-serine phosphohydrolase | H2O + phosphoserine → Phosphate + L-Serine | cytosol | 3.1.3.3 | 2618 | -
rxn00165_c0: L-serine ammonia-lyase | L-Serine → NH3 + Pyruvate | cytosol | 4.2.1.13, 4.3.1.17, 4.3.1.19 | (1927 and 1927) or 3333 or 3919 | -
rxn00422_c0: L-Serine:pyruvate aminotransferase | Pyruvate + L-Serine ⇌ L-Alanine + Hydroxypyruvate | cytosol | 2.6.1.51 | 1940 or 1527 | -
rxn00692_c0: 5,10-Methylenetetrahydrofolate:glycine hydroxymethyltransferase | H2O + Glycine + 5-10-Methylenetetrahydrofolate ⇌ L-Serine + Tetrahydrofolate | cytosol | 2.1.2.1 | 536 or 2612 | -
rxn01964_c0: L-serine hydro-lyase [adding 1-C-(indol-3-yl)glycerol 3-phosphate; L-tryptophan and glyceraldehyde-3-phosphate-forming] | L-Serine + Indoleglycerol phosphate → H2O + L-Tryptophan + Glyceraldehyde3-phosphate | cytosol | 4.2.1.20 | 1373 and 1372 | -
rxn15167_c0: L-serine hydro-lyase (adding homocysteine; L-cystathionine-forming) | L-Serine + Homocysteine ⇌ H2O + (2R)-2-azaniumyl-4-{[(2R)-2-azaniumyl-2-carboxylatoethyl]sulfanyl}butanoate | cytosol | 4.2.1.22 | - | -
rxn06600_c0: S-aminomethyldihydrolipoylprotein:(6S)-tetrahydrofolate aminomethyltransferase (ammonia-forming) | Tetrahydrofolate + S-Aminomethyldihydrolipoylprotein → NH3 + 5-10-Methylenetetrahydrofolate + Dihydrolipolprotein | cytosol | 2.1.2.10 | 2871 and 2872 | -
rxn06377_c0: glycine:lipoylprotein oxidoreductase (decarboxylating and acceptor-aminomethylating) | Glycine + H+ + Lipoylprotein → CO2 + S-Aminomethyldihydrolipoylprotein | cytosol | 1.4.4.2 | 2870 | -
rxn01101_c0: 3-Phospho-D-glycerate:NAD+ 2-oxidoreductase | NAD + 3-Phosphoglycerate ⇌ NADH + H+ + 3-Phosphonooxypyruvate | cytosol | 1.1.1.95 | 2890 or 3933 or 3054 | -
rxn02914_c0: 3-Phosphoserine:2-oxoglutarate aminotransferase | 2-Oxoglutarate + phosphoserine ⇌ L-Glutamate + 3-Phosphonooxypyruvate | cytosol | 2.6.1.52 | 2107 | -
rxn00275_c0: Glycine:2-oxoglutarate aminotransferase | 2-Oxoglutarate + Glycine ⇌ L-Glutamate + Glyoxalate | cytosol | 2.6.1.4, 2.6.1.44 | - | -
rxn10770_c0: choline dehydrogenase | NAD + Choline ⇌ NADH + H+ + Betaine aldehyde | cytosol | 1.1.1.1 | 2808 or 616 or 1394 or 3149 or 358 or 1446 | -
rxn01867_c0: p-cumic alcohol:NAD+ oxidoreductase | H2O + NAD + Betaine aldehyde → NADH + 2 H+ + BET | cytosol | 1.2.1.8 | 2807 | -
rxn01868_c0: p-Cumic alcohol:NADP+ oxidoreductase | H2O + NADP + Betaine aldehyde → NADPH + 2 H+ + BET | cytosol | 1.2.1.8 | 2807 | -
rxn00274_c0: Acetyl-CoA:glycine C-acetyltransferase | Acetyl-CoA + Glycine → CoA + L-2-Amino-acetoacetate | cytosol | 2.3.1.29 | 59 | -
rxn00269_c0: glycine:oxygen oxidoreductase (deaminating) | H2O + O2 + Glycine → NH3 + H2O2 + Glyoxalate | cytosol | 1.4.3.19, 1.4.3.2, 1.4.3.3 | - | -

Genes: 2807, 1927, 3333, 3919, 756, 2982, 536, 2612, 2596, 2446, 1308, 1940, 1527, 2981, 2618, 2980, 2870, 2890, 3933, 3054, 2871, 2872, 60, 2808, 616, 1394, 3149, 358, 1446, 1373, 1372, 59, 2107